GCF_964243945.1 (pascalaldo/bigg_models_data): Stickland Reaction
Organism: an organism or community that the file does not name
4 reactions and 3 genes.
The model file names no subsystems; reactions are grouped by the subsystem or pathway that their identifiers have in BiGG, VMH, KEGG or MetaCyc, so a group may be only a fragment of its pathway.

1. D-alanine transaminase (ALATA_D), EC 2.6.1.21
   2-Oxoglutarate + D-Alanine <=> D-Glutamate + Pyruvate  (cytosol)
   Genes: CLOINNGCF_964243945_18755 or CLOINNGCF_964243945_18835

2. IPPT
   ADP + Propanoyl phosphate <=> ATP + Isovalerate  (cytosol)

3. OIVD2E
   (S)-3-Methyl-2-oxopentanoate + Coenzyme A + 4 H+ + Nicotinamide adenine dinucleotide => CO2 + 2-methylbutanoyl-CoA + Nicotinamide adenine dinucleotide - reduced  (cytosol)

4. SR5
   Glycine betaine + Phosphate + Reduced thioredoxin + H+ => Acetyl phosphate + H2O + Trimethylamine + Oxidized thioredoxin  (cytosol)
   Genes: CLOINNGCF_964243945_04190

Genes: CLOINNGCF_964243945_18755, CLOINNGCF_964243945_18835, CLOINNGCF_964243945_04190